Vancomycin resistance - Staphylococcus aureus 502A
KEGG pathway saud01502
Organism: Staphylococcus aureus 502A (Prokaryotes > Bacteria > Bacilli > Staphylococcus)
Genes are placed on KEGG's reference pathway by orthology. The organism may not use every step.
Class: Human Diseases > Drug resistance: antimicrobial

Genes:
  ddl (CH52_08540): D-alanine--D-alanine ligase [K01921; EC 6.3.2.4]
  CH52_08610: alanine racemase [K01775; EC 5.1.1.1]
  CH52_12070: alanine racemase [K01775; EC 5.1.1.1]
  CH52_08545: UDP-N-acetylmuramoylalanyl-D-glutamyl-2,6-diaminopimelate--D-alanyl-D-alanine ligase [K01929; EC 6.3.2.10]
  CH52_13175: phospho-N-acetylmuramoyl-pentapeptide-transferase [K01000; EC 2.7.8.13]
  CH52_11975: UDP-diphospho-muramoylpentapeptide beta-N-acetylglucosaminyltransferase [K02563; EC 2.4.1.227]
